Thiobacillus denitrificans ATCC 25259 SEED model (ModelSEED/ProjectNotebooks): Biotin biosynthesis
Organism: Thiobacillus denitrificans ATCC 25259
4 reactions and 5 genes.

1. 6-Carboxyhexanoyl-CoA:L-alanine C-carboxyhexanoyltransferase, EC 2.3.1.47
   L-Alanine + H+ + Pimeloyl-CoA → CoA + CO2 + 8-Amino-7-oxononanoate  (cytosol)
   Genes: (peg.552) or (peg.632)

2. S-Adenosyl-L-methionine:8-amino-7-oxononanoate aminotransferase, EC 2.6.1.62
   S-Adenosyl-L-methionine + 8-Amino-7-oxononanoate ⇌ 7-8-Diaminononanoate + S-Adenosyl-4-methylthio-2-oxobutanoate  (cytosol)
   Genes: peg.992

3. 7,8-Diaminononanoate:carbon-dioxide cyclo-ligase, EC 6.3.3.3
   ATP + CO2 + 7-8-Diaminononanoate → ADP + Phosphate + 3 H+ + Dethiobiotin  (cytosol)
   Genes: peg.555

4. Biotin:CoA ligase (AMP-forming), EC 6.2.1.11
   PPi + Biotinyl-5-AMP → ATP + H+ + BIOT  (cytosol)
   Genes: peg.21